Path2Models BMID000000142019: Riboflavin metabolism
Organism: Deferribacter desulfuricans (strain DSM 14783 / JCM 11476 / NBRC 101012 / SSM1)
11 reactions and 11 genes.
The model assigns no subsystems; reactions are grouped by the KEGG pathway of their KEGG reaction, so a group may be only a fragment of its pathway. Arrows are two-way because the pipeline did not curate directions.

1. ATP:FMN adenylyltransferase, EC 2.7.7.2
   H(+) + ATP + flavin mononucleotide <-> diphosphate(3-) + FAD  (intracellular)
   Genes: DEFDS_1953 or MetaCyc_GJ90_1948_MONOMER

2. GTP 7,8-8,9-dihydrolase (diphosphate-forming), EC 3.5.4.25
   3 H2O + GTP <-> 2 H(+) + diphosphate(3-) + formate + 2,5-diamino-4-hydroxy-6-(5-phosphonatoribosylamino)pyrimidine(3-)  (intracellular)
   Genes: DEFDS_1098 or MetaCyc_GJ90_1088_MONOMER

3. 2,5-Diamino-6-hydroxy-4-(5-phosphoribosylamino)-pyrimidine 2-aminohydrolase, EC 3.5.4.26
   H(+) + H2O + 2,5-diamino-4-hydroxy-6-(5-phosphonatoribosylamino)pyrimidine(3-) <-> NH4(+) + 5-amino-6-(5-phospho-D-ribosylamino)uracil  (intracellular)
   Genes: DEFDS_1096 or MetaCyc_GJ90_1086_MONOMER

4. 5-amino-6-(5-phosphoribitylamino)uracil:NADP+ 1'-oxidoreductase, EC 1.1.1.193
   H(+) + 5-amino-6-(5-phospho-D-ribosylamino)uracil + NADPH <-> 5-amino-6-(5-phospho-D-ribitylamino)uracil + NADP(+)  (intracellular)
   Genes: DEFDS_1096 or MetaCyc_GJ90_1086_MONOMER

5. R07280, EC 3.1.3.-
   5-amino-6-(D-ribitylamino)uracil + phosphate <-> 5-amino-6-(5-phospho-D-ribitylamino)uracil + H2O  (intracellular)

6. D-ribulose 5-phosphate formate-lyase (L-3,4-dihydroxybutan-2-one 4-phosphate-forming), EC 4.1.99.12
   H(+) + 1-deoxy-L-glycero-tetrulose 4-phosphate + formate <-> D-ribulose 5-phosphate(2-)  (intracellular)
   Genes: DEFDS_1098 or MetaCyc_GJ90_1088_MONOMER

7. ATP:riboflavin 5'-phosphotransferase, EC 2.7.1.26
   H(+) + flavin mononucleotide + ADP <-> riboflavin + ATP  (intracellular)
   Genes: DEFDS_1953 or MetaCyc_GJ90_1948_MONOMER

8. 6,7-Dimethyl-8-(1-D-ribityl)lumazine:6,7-dimethyl-8-(1-D-ribityl)lumazine 2,3-butanediyltransferase, EC 2.5.1.9
   H(+) + riboflavin + 5-amino-6-(D-ribitylamino)uracil <-> H(+) + 2 6,7-dimethyl-8-(1-D-ribityl)lumazine  (intracellular)
   Genes: DEFDS_1097 or MetaCyc_GJ90_1089_MONOMER or MetaCyc_GJ90_1087_MONOMER

9. 5-amino-6-(D-ribitylamino)uracil butanedionetransferase, EC 2.5.1.78, 2.5.1.9
   H(+) + 6,7-dimethyl-8-(1-D-ribityl)lumazine + 2 H2O + phosphate <-> H(+) + 1-deoxy-L-glycero-tetrulose 4-phosphate + 5-amino-6-(D-ribitylamino)uracil  (intracellular)
   Genes: DEFDS_1099 or MetaCyc_GJ90_1089_MONOMER

10. CTP:riboflavin 5'-phosphotransferase, EC 2.7.1.161
   H(+) + CDP + flavin mononucleotide <-> riboflavin + CTP(3-)  (intracellular)
   Genes: DEFDS_1953

11. FMNH2:NAD+ oxidoreductase, EC 1.5.1.-, 1.5.1.29, 1.5.1.39, 1.5.1.41, 1.5.1.42
   2 H(+) + NADH(2-) + flavin mononucleotide <-> FMNH2 + NAD(+)  (intracellular)
   Genes: MetaCyc_GJ90_1682_MONOMER